# Phosphatidylcholine Biosynthesis PC(22:5(7Z,10Z,13Z,16Z,19Z)/20:3(8Z,11Z,14Z)) (PW152114)

Organism: Bos taurus
Category: Metabolic
Propagated by homology from PW015827

## Summary
Phosphatidylcholines (PC) are a class of phospholipids that incorporate a phosphocholine headgroup into a diacylglycerol backbone. They are the most abundant phospholipid in eukaryotic cell membranes and has both structural and signalling roles. In eukaryotes, there exist two phosphatidylcholine biosynthesis pathways: the Kennedy pathway and the methylation pathway. The Kennedy pathway begins with the direct phosphorylation of free choline into phosphocholine followed by conversion into CDP-choline and subsequently phosphatidylcholine. It is the major synthesis route in animals. The methylation pathway involves the 3 successive methylations of phosphatidylethanolamine to form phosphatidylcholine. The first reaction of the Kennedy pathway involves the cytosol-localized enzyme choline/ethanolamine kinase catalyzing the conversion of choline into phosphocholine. Second, choline-phosphate cytidylyltransferase, localized to the endoplasmic reticulum membrane, catalyzes the conversion of phosphocholine to CDP-choline. Last, choline/ethanolaminephosphotransferase catalyzes phosphatidylcholine biosynthesis from CDP-choline. It requires either magnesium or manganese ions as cofactors. A parallel Kennedy pathway forms phosphatidylethanolamine from ethanolamine - the only difference being a different enzyme, ethanolamine-phosphate cytidylyltransferase, catalyzing the second step. Phosphatidylethanolamine is also synthesized from phosphatidylserine in the mitochondrial membrane by phosphatidylserine decarboxylase. Phosphatidylethanolamine funnels into the methylation pathway in which phosphatidylethanolamine N-methyltransferase (PEMT) then catalyzes three sequential N-methylation steps to convert phosphatidylethanolamine to phosphatidylcholine. PEMT uses S-adenosyl-L-methionine as a methyl donor.

## Proteins
Ethanolamine-phosphate cytidylyltransferase (PCYT2, Q5EA75); Phosphatidylethanolamine N-methyltransferase (PEMT, Q7YRH6); Choline-phosphate cytidylyltransferase; Choline/ethanolamine kinase; Choline/EthanolaminePhosphoTransferase

## Genes in the diagram
CHKA, CHPT1

## Metabolites
Adenosine diphosphate; Adenosine triphosphate; Carbon dioxide; CDP-Choline; CDP-ethanolamine; Choline; Cytidine monophosphate; Cytidine triphosphate; DG(22:5(7Z,10Z,13Z,16Z,19Z)/20:3(8Z,11Z,14Z)/0:0); Ethanolamine; Hydrogen Ion; O-Phosphoethanolamine; PC(22:5(7Z,10Z,13Z,16Z,19Z)/20:3(8Z,11Z,14Z)); PE(22:5(7Z,10Z,13Z,16Z,19Z)/20:3(8Z,11Z,14Z)); PE-NMe(22:5(7Z,10Z,13Z,16Z,19Z)/20:3(8Z,11Z,14Z)); PE-NMe2(22:5(7Z,10Z,13Z,16Z,19Z)/20:3(8Z,11Z,14Z)); Phosphorylcholine; PS(22:5(7Z,10Z,13Z,16Z,19Z)/20:3(8Z,11Z,14Z)); Pyrophosphate; S-Adenosylhomocysteine; S-Adenosylmethionine

## Reactions among these elements
1. Ethanolamine + Adenosine triphosphate => O-Phosphoethanolamine + Adenosine diphosphate + Hydrogen Ion; catalysed by Choline/ethanolamine kinase
2. Cytidine triphosphate + O-Phosphoethanolamine => Pyrophosphate + CDP-ethanolamine; catalysed by Ethanolamine-phosphate cytidylyltransferase (PCYT2)
3. CDP-ethanolamine + DG(22:5(7Z,10Z,13Z,16Z,19Z)/20:3(8Z,11Z,14Z)/0:0) => Cytidine monophosphate + PE(22:5(7Z,10Z,13Z,16Z,19Z)/20:3(8Z,11Z,14Z)); catalysed by Choline/ethanolaminephosphotransferase
4. S-Adenosylmethionine + PE(22:5(7Z,10Z,13Z,16Z,19Z)/20:3(8Z,11Z,14Z)) => S-Adenosylhomocysteine + PE-NMe(22:5(7Z,10Z,13Z,16Z,19Z)/20:3(8Z,11Z,14Z)); catalysed by Phosphatidylethanolamine N-methyltransferase
5. PE-NMe(22:5(7Z,10Z,13Z,16Z,19Z)/20:3(8Z,11Z,14Z)) + S-Adenosylmethionine => PE-NMe2(22:5(7Z,10Z,13Z,16Z,19Z)/20:3(8Z,11Z,14Z)) + S-Adenosylhomocysteine; catalysed by Phosphatidylethanolamine N-methyltransferase
6. S-Adenosylmethionine + PE-NMe2(22:5(7Z,10Z,13Z,16Z,19Z)/20:3(8Z,11Z,14Z)) => S-Adenosylhomocysteine + PC(22:5(7Z,10Z,13Z,16Z,19Z)/20:3(8Z,11Z,14Z)); catalysed by Phosphatidylethanolamine N-methyltransferase
7. Choline + Adenosine triphosphate => Phosphorylcholine + Adenosine diphosphate; catalysed by Choline/ethanolamine kinase
8. Phosphorylcholine + Cytidine triphosphate + Hydrogen Ion => CDP-Choline + Pyrophosphate; catalysed by Choline-phosphate cytidylyltransferase (PCYT2)
9. CDP-Choline + DG(22:5(7Z,10Z,13Z,16Z,19Z)/20:3(8Z,11Z,14Z)/0:0) => Cytidine monophosphate + Hydrogen Ion + PC(22:5(7Z,10Z,13Z,16Z,19Z)/20:3(8Z,11Z,14Z)); catalysed by Choline/ethanolaminephosphotransferase
10. Phosphorylcholine => CDP-Choline; catalysed by Choline-phosphate cytidylyltransferase A (PCYT2)
11. PS(22:5(7Z,10Z,13Z,16Z,19Z)/20:3(8Z,11Z,14Z)) => PE(22:5(7Z,10Z,13Z,16Z,19Z)/20:3(8Z,11Z,14Z)) + Carbon dioxide; catalysed by Phosphatidylserine decarboxylase